Pathway: Acarbose and validamycin biosynthesis - Salmonella enterica subsp. enterica serovar Agona SL483
KEGG pathway sea00525
Organism: Salmonella enterica subsp. enterica serovar Agona SL483 (Prokaryotes > Bacteria > Enterobacteria > Salmonella)
Derived from the reference map by orthology, which does not show that the pathway is active here.
Class: Metabolism > Biosynthesis of other secondary metabolites

[Reactions]
- D-Glucose 1-phosphate => dTDP-glucose. dTTP + D-Glucose 1-phosphate <=> Diphosphate + dTDP-glucose (R02328, EC 2.7.7.24). Catalysed by glucose-1-phosphate thymidylyltransferase: rfbA (SeAg_B2220).
- dTDP-glucose => dTDP-4-oxo-6-deoxy-D-glucose. dTDP-glucose <=> dTDP-4-oxo-6-deoxy-D-glucose + H2O (R06513, EC 4.2.1.46). Catalysed by dTDP-glucose 4,6-dehydratase: rfbB (SeAg_B2222), rfbB2 (SeAg_B4148).
